One subsystem of Path2Models BMID000000140896, a genome-scale metabolic model of Streptococcus pneumoniae serotype A19 (strain TCH8431): 3 reactions and 5 genes.
The model assigns no subsystems; reactions are grouped by the KEGG pathway of their KEGG reaction, so a group may be only a fragment of its pathway. Arrows are two-way because the pipeline did not curate directions.

reaction | equation | compartment | EC | gene rule | PMID
trans-3-Chloro-2-propene-1-ol:NAD+ oxidoreductase | H(+) + NADH(2-) + trans-3-Chloroallyl aldehyde <=> 3-chloroprop-2-en-1-ol + NAD(+) | intracellular | 1.1.1.1 | HMPREF0837_10020 or HMPREF0837_10051 or HMPREF0837_10600 or HMPREF0837_12078 | -
cis-3-chloro-2-propene-1-ol:NAD+ oxidoreductase | H(+) + NADH(2-) + cis-3-Chloroallyl aldehyde <=> cis-3-chloroprop-2-en-1-ol + NAD(+) | intracellular | 1.1.1.1 | HMPREF0837_10020 or HMPREF0837_10051 or HMPREF0837_10600 or HMPREF0837_12078 | -
Chloroacetic acid halidohydrolase | H(+) + glycolate + Cl(-) <=> chloroacetate + H2O | intracellular | 3.8.1.10, 3.8.1.2, 3.8.1.3, 3.8.1.9 | MetaCyc_GH2H_1597_MONOMER | -

Subsystem: Chloroalkane and chloroalkene degradation